Butanoate metabolism - Pseudomonas putida KT2440
KEGG pathway ppu00650
Organism: Pseudomonas putida KT2440 (Prokaryotes > Bacteria > other Gammaproteobacteria > Pseudomonas)
Projected from a reference pathway through KEGG orthologs, so not all of it need apply to this organism.
Class: Metabolism > Carbohydrate metabolism

GABA (gamma-Aminobutyrate) shunt (module M00027, partly present)
(1) L-Glutamate => 4-Aminobutanoate. Reaction R00261. No gene is listed for this step.
(2) 4-Aminobutanoate <=> Succinate semialdehyde. 4-Aminobutanoate + 2-Oxoglutarate <=> Succinate semialdehyde + L-Glutamate (R01648, EC 2.6.1.19). Catalysed by 5-aminovalerate/4-aminobutyrate aminotransferase: gabT (PP_0214). Alternatively: 4-Aminobutanoate + Pyruvate <=> Succinate semialdehyde + L-Alanine (R10178, EC 2.6.1.96). Catalysed by 4-aminobutyrate---pyruvate transaminase: PP_2799.
(3) Succinate semialdehyde => Succinate. Succinate semialdehyde + NAD+ + H2O <=> Succinate + NADH + H+ (R00713, EC 1.2.1.16, 1.2.1.24). Catalysed by succinate-semialdehyde dehydrogenase / glutarate-semialdehyde dehydrogenase: gabD-I (PP_0213), sad-I (PP_2488), gabD-II (PP_4422); succinate-semialdehyde dehydrogenase: sad-II (PP_3151). Alternatively: Succinate semialdehyde + NADP+ + H2O <=> Succinate + NADPH + H+ (R00714, EC 1.2.1.16, 1.2.1.79). Catalysed by succinate-semialdehyde dehydrogenase / glutarate-semialdehyde dehydrogenase: gabD-I, sad-I, gabD-II; succinate-semialdehyde dehydrogenase: sad-II.

Ketone body biosynthesis, acetyl-CoA => acetoacetate/3-hydroxybutyrate/acetone (module M00088, partly present)
(1) Acetyl-CoA <=> Acetoacetyl-CoA. 2 Acetyl-CoA <=> CoA + Acetoacetyl-CoA (R00238, EC 2.3.1.9). Catalysed by acetyl-CoA C-acetyltransferase: PP_0582, PP_2215, PP_3355, bktB (PP_3754), yqeF (PP_4636), atoB (PP_3123).
(2) Acetoacetyl-CoA + Acetyl-CoA => (S)-3-Hydroxy-3-methylglutaryl-CoA. Reaction R01978. No gene is listed for this step.
(3) (S)-3-Hydroxy-3-methylglutaryl-CoA => Acetoacetate + Acetyl-CoA. (S)-3-Hydroxy-3-methylglutaryl-CoA <=> Acetyl-CoA + Acetoacetate (R01360, EC 4.1.3.4). Catalysed by hydroxymethylglutaryl-CoA lyase: PP_3394, mvaB (PP_3540).
(4) Acetoacetate <=> (R)-3-Hydroxybutanoate. (R)-3-Hydroxybutanoate + NAD+ <=> Acetoacetate + NADH + H+ (R01361, EC 1.1.1.30). Catalysed by 3-hydroxybutyrate dehydrogenase: hbdH (PP_3073).
(5) From the product of step 3: Acetoacetate => Acetone. Reaction R01366. No gene is listed for this step.

Further reactions
* Acetoacetate <=> Acetoacetyl-CoA. Succinyl-CoA + Acetoacetate <=> Succinate + Acetoacetyl-CoA (R00410, EC 2.8.3.5). Catalysed by 3-oxoacid CoA-transferase subunit A: atoA (PP_3122); 3-oxoacid CoA-transferase subunit B: atoB.
* Acetoacetate => Acetoacetyl-CoA. ATP + Acetoacetate + CoA <=> AMP + Diphosphate + Acetoacetyl-CoA (R01357, EC 6.2.1.16). Catalysed by acetoacetyl-CoA synthetase: aacs (PP_3071).
* Succinate <=> Fumarate. Quinone + Succinate <=> Hydroquinone + Fumarate (R02164, EC 1.3.5.1). Catalysed by succinate dehydrogenase flavoprotein subunit: sdhA (PP_4191); succinate dehydrogenase iron-sulfur subunit: sdhB (PP_4190); succinate dehydrogenase cytochrome b subunit: sdhC (PP_4193); succinate dehydrogenase membrane anchor subunit: sdhD (PP_4192).
* Pyruvate => (S)-2-Acetolactate. (S)-2-Acetolactate + CO2 <=> 2 Pyruvate (R00226, EC 2.2.1.6). Catalysed by acetolactate synthase I/II/III large subunit: PP_1157, PP_1394, PP_3365, ilvI (PP_4680); acetolactate synthase I/III small subunit: ilvH (PP_4679).
* (R)-Acetoin <=> (R,R)-Butane-2,3-diol. (R,R)-Butane-2,3-diol + NAD+ <=> (R)-Acetoin + NADH + H+ (R02946, EC 1.1.1.4). Catalysed by (R,R)-butanediol dehydrogenase / meso-butanediol dehydrogenase / diacetyl reductase: bdhA (PP_0552).
* Diacetyl => (R)-Acetoin. (R)-Acetoin + NAD+ <=> Diacetyl + NADH + H+ (R02855, EC 1.1.1.303). Catalysed by (R,R)-butanediol dehydrogenase / meso-butanediol dehydrogenase / diacetyl reductase: bdhA.
* Butanoyl-CoA => Crotonoyl-CoA. Butanoyl-CoA + FAD <=> FADH2 + Crotonoyl-CoA (R01175, EC 1.3.8.1). Catalysed by butyryl-CoA dehydrogenase: acd (PP_2216).
* Crotonoyl-CoA => Butanoyl-CoA. Butanoyl-CoA + NAD+ <=> Crotonoyl-CoA + NADH + H+ (R01171, EC 1.3.1.44). Catalysed by enoyl-[acyl-carrier protein] reductase / trans-2-enoyl-CoA reductase (NAD+): PP_4635.
* Crotonoyl-CoA <=> (S)-3-Hydroxybutanoyl-CoA. (S)-3-Hydroxybutanoyl-CoA <=> Crotonoyl-CoA + H2O (R03026, EC 4.2.1.17). Catalysed by enoyl-CoA hydratase: PP_2217, paaF (PP_3284); 3-hydroxyacyl-CoA dehydrogenase / enoyl-CoA hydratase / 3-hydroxybutyryl-CoA epimerase / enoyl-CoA isomerase: fadB (PP_2136).
* (S)-3-Hydroxybutanoyl-CoA <=> Acetoacetyl-CoA. (S)-3-Hydroxybutanoyl-CoA + NAD+ <=> Acetoacetyl-CoA + NADH + H+ (R01975, EC 1.1.1.35). Catalysed by 3-hydroxyacyl-CoA dehydrogenase / enoyl-CoA hydratase / 3-hydroxybutyryl-CoA epimerase / enoyl-CoA isomerase: fadB.
* (S)-3-Hydroxybutanoyl-CoA <=> Acetoacetyl-CoA. (S)-3-Hydroxybutanoyl-CoA + NADP+ <=> Acetoacetyl-CoA + NADPH + H+ (R01976, EC 1.1.1.157). Catalysed by 3-hydroxybutyryl-CoA dehydrogenase: paaH (PP_3282), hbd (PP_3755).
* (S)-3-Hydroxybutanoyl-CoA <=> (R)-3-Hydroxybutanoyl-CoA (R03276, EC 5.1.2.3). Catalysed by 3-hydroxyacyl-CoA dehydrogenase / enoyl-CoA hydratase / 3-hydroxybutyryl-CoA epimerase / enoyl-CoA isomerase: fadB.
* (R)-3-Hydroxybutanoyl-CoA <=> Poly-beta-hydroxybutyrate. n (R)-3-Hydroxybutanoyl-CoA <=> Poly-beta-hydroxybutyrate + n CoA (R04254, EC 2.3.1.304). Catalysed by poly[(R)-3-hydroxyalkanoate] polymerase subunit PhaC: phaA (PP_5003), phaC-II (PP_5005).
* 4-Hydroxybutanoic acid <=> Succinate semialdehyde. 4-Hydroxybutanoic acid + NAD+ <=> Succinate semialdehyde + NADH + H+ (R01644, EC 1.1.1.61). Catalysed by 4-hydroxybutyrate dehydrogenase: gbd (PP_2650).
* Maleic acid <=> Fumarate (R01087, EC 5.2.1.1). Catalysed by maleate isomerase: nicE (PP_3942).
* Succinyl-CoA <=> Succinate. Succinyl-CoA + Acetate <=> Acetyl-CoA + Succinate (R10343, EC 2.8.3.18). Catalysed by succinyl-CoA:acetate CoA-transferase: scpC (PP_0154).
* meso-2,3-Butanediol <=> (S)-Acetoin. meso-2,3-Butanediol + NAD+ <=> (S)-Acetoin + NADH + H+ (R10504, EC 1.1.1.-). Catalysed by (R,R)-butanediol dehydrogenase / meso-butanediol dehydrogenase / diacetyl reductase: bdhA.
